1048264.3 (emmamglass/PATHGENN): Porphyrin and chlorophyll metabolism
Organism: Streptococcus pyogenes HKU QMH11M0907901
5 reactions and 9 genes.
The model file names no subsystems; reactions are grouped by the subsystem or pathway that their identifiers have in BiGG, VMH, KEGG or MetaCyc, so a group may be only a fragment of its pathway.
Gene identifiers with a prefix, such as bpsa:BBU_1201, appear to be sequence matches in KEGG and can belong to other species.

1. CobT (rxn38087_c), EC 2.4.2.21
   Dimethylbenzimidazole + Nicotinate ribonucleotide <-> Niacin + alpha-Ribazole 5'-phosphate + H+  (cytosol)
   Genes: bpsa:BBU_1201 or bpl:BURPS1106A_1037

2. Anaerobic Cobalt Chelatase (rxn37661_c), EC 4.99.1.3
   Co2+ + Sirohydrochlorin <-> Cobalt-precorrin 2 + 2 H+  (cytosol)
   Genes: kal:KALB_1452

3. adenosylcobyric acid synthase (glutamine-hydrolysing) (rxn03540_c), EC 6.3.5.10
   Adenosyl cobyrinate diamide + 4 H2O + 4 ATP + 4 L-Glutamine <-> Adenosylcobyric acid + 4 ADP + 4 Phosphate + 4 L-Glutamate + 4 H+  (cytosol)
   Genes: mru:mru_1638

4. S-Adenosyl-L-Methionine:Cobalt-Precorrin-5B (C1)-Methyltransferase (rxn07587_c), EC 2.1.1.195
   Cobalt-precorrin 5B + S-Adenosyl-L-methionine <-> Cobalt-precorrin 6 + S-Adenosyl-homocysteine + H+  (cytosol)
   Genes: fpr:FP2_02770 or fpa:FPR_29210 or pth:PTH_0951 or fpra:CG447_11805

5. Coproporphyrinogen-Iii:S-Adenosyl-L-Methionine Oxidoreductase(Decarboxylating) (rxn32318_c), EC 1.3.98.3, 1.3.99.22
   CoproporphyrinogenIII + 2 S-Adenosyl-L-methionine <-> ProtoporphyrinogenIX + 2 5'-Deoxyadenosine + 2 CO2 + 2 L-Methionine  (cytosol)
   Genes: bwh:A9C19_05950